One subsystem of blankName (saracardoso/Metabolic_Models), a genome-scale metabolic model of Homo sapiens: 27 reactions and 12 genes.

1. MAR04160, EC 3.5.4.16
   GTP + H2O → 6-[(1S,2R)-1,2-dihydroxy-3-triphosphooxypropyl]-7,8-dihydropterin + formate + H+  (cytosol)
   Genes: GCH1
   Evidence: PMID 10727395

2. MAR04163, EC 4.2.3.12
   6-[(1S,2R)-1,2-dihydroxy-3-triphosphooxypropyl]-7,8-dihydropterin → 6-pyruvoyltetrahydropterin + triphosphate  (cytosol)
   Genes: PTS
   Evidence: PMID 7493990

3. MAR04165, EC 1.1.1.153
   6-pyruvoyltetrahydropterin + 2 H+ + 2 NADPH ⇌ 2 NADP+ + tetrahydrobiopterin  (cytosol)
   Genes: SPR

4. L-Tryptophan, Tetrahydrobiopterin:Oxygen Oxidoreductase (5-Hydroxylating), EC 1.14.16.4
   O2 + tetrahydrobiopterin + tryptophan → 5-hydroxy-L-tryptophan + dihydrobiopterin + H2O  (cytosol)
   Genes: TPH1 or TPH2

5. MAR04523, EC 1.5.1.34
   dihydrobiopterin + H+ + NADPH → NADP+ + tetrahydrobiopterin  (cytosol)
   Genes: QDPR
   Evidence: PMID 7317032 Closed in the default model.

6. MAR08740
   5-methyl-THF + dihydrobiopterin → 5,10-methylene-THF + H+ + tetrahydrobiopterin  (cytosol) Closed in the default model.

7. MAR04166, EC 1.1.1.153, 1.1.1.220
   6-pyruvoyltetrahydropterin + H+ + NADPH → 6-lactoyl-5,6,7,8-tetrahydropterin + NADP+  (cytosol)
   Genes: SPR
   Evidence: PMID 1883349, 2511841 Closed in the default model.

8. MAR04167, EC 1.1.1.153
   6-lactoyl-5,6,7,8-tetrahydropterin + H+ + NADPH → NADP+ + tetrahydrobiopterin  (cytosol)
   Genes: SPR
   Evidence: PMID 1883349 Closed in the default model.

9. MAR04816, EC 3.1.3.1
   6-[(1S,2R)-1,2-dihydroxy-3-triphosphooxypropyl]-7,8-dihydropterin + 3 H2O → dihydroneopterin + 2 H+ + 3 Pi  (cytosol)
   Genes: ALPL or ALPP or ALPG or ALPI
   Evidence: PMID 1730777 Closed in the default model.

10. MAR04817, EC 3.5.4.16
   2,5-diamino-6-(5-triphosphoryl-3,4-trihydroxy-2-oxopentyl)-amino-4-oxopyrimidine ⇌ 6-[(1S,2R)-1,2-dihydroxy-3-triphosphooxypropyl]-7,8-dihydropterin + H2O  (cytosol)
   Genes: GCH1
   Evidence: PMID 10727395

11. MAR04833, EC 3.5.4.16
   2,5-diaminopyrimidine nucleoside triphosphate + formate + H+ ⇌ formamidopyrimidine nucleoside triphosphate + H2O  (cytosol)
   Genes: GCH1
   Evidence: PMID 10727395

12. MAR04162, EC 3.5.4.16
   GTP + H2O → 6-[(1S,2R)-1,2-dihydroxy-3-triphosphooxypropyl]-7,8-dihydropterin + formate + H+  (nucleus)
   Genes: GCH1
   Evidence: PMID 10727395

13. MAR04818, EC 3.5.4.16
   2,5-diamino-6-(5-triphosphoryl-3,4-trihydroxy-2-oxopentyl)-amino-4-oxopyrimidine ⇌ 6-[(1S,2R)-1,2-dihydroxy-3-triphosphooxypropyl]-7,8-dihydropterin + H2O  (nucleus)
   Genes: GCH1
   Evidence: PMID 10727395

14. MAR08738, EC 4.2.3.12
   6-[(1S,2R)-1,2-dihydroxy-3-triphosphooxypropyl]-7,8-dihydropterin → 6-pyruvoyltetrahydropterin + triphosphate  (nucleus)
   Genes: PTS

15. MAR08739, EC 1.1.1.153
   6-pyruvoyltetrahydropterin + 2 H+ + 2 NADPH → 2 NADP+ + tetrahydrobiopterin  (nucleus)
   Genes: SPR

16. MAR04834, EC 3.5.4.16
   2,5-diaminopyrimidine nucleoside triphosphate + formate + H+ ⇌ formamidopyrimidine nucleoside triphosphate + H2O  (nucleus)
   Genes: GCH1
   Evidence: PMID 10727395

17. MAR04169, EC 3.5.4.16
   GTP + H2O → formamidopyrimidine nucleoside triphosphate  (cytosol)
   Genes: GCH1
   Evidence: PMID 10727395

18. MAR04170, EC 3.5.4.16
   GTP + H2O → formamidopyrimidine nucleoside triphosphate  (nucleus)
   Genes: GCH1
   Evidence: PMID 10727395

19. MAR04539, EC 4.2.1.96
   4alpha-hydroxytetrahydrobiopterin → H2O + O2-4a-cyclic-tetrahydrobiopterin  (cytosol)
   Genes: PCBD2 or PCBD1
   Evidence: PMID 10727395, 8921004, 10727395, 10727395, 10727395 Closed in the default model.

20. MAR04541, EC 4.2.1.96
   O2-4a-cyclic-tetrahydrobiopterin → quinonoid dihydrobiopterin  (cytosol)
   Genes: PCBD2 or PCBD1 Closed in the default model.

21. MAR04543, EC 4.2.1.96
   4alpha-hydroxytetrahydrobiopterin ⇌ H2O + quinonoid dihydrobiopterin  (cytosol)
   Genes: PCBD2 or PCBD1
   Evidence: PMID 1988938, 1355046, 10727395

22. MAR04540, EC 4.2.1.96
   4alpha-hydroxytetrahydrobiopterin → H2O + O2-4a-cyclic-tetrahydrobiopterin  (nucleus)
   Genes: PCBD2 or PCBD1
   Evidence: PMID 10727395, 8921004, 10727395, 10727395, 10727395 Closed in the default model.

23. MAR04542, EC 4.2.1.96
   O2-4a-cyclic-tetrahydrobiopterin → quinonoid dihydrobiopterin  (nucleus)
   Genes: PCBD2 or PCBD1
   Evidence: PMID 8921004 Closed in the default model.

24. MAR04544, EC 4.2.1.96
   4alpha-hydroxytetrahydrobiopterin → H2O + quinonoid dihydrobiopterin  (nucleus)
   Genes: PCBD2 or PCBD1
   Evidence: PMID 1988938, 1355046, 10727395 Closed in the default model.

25. MAR04835, EC 3.5.4.16
   2,5-diamino-6-(5-triphosphoryl-3,4-trihydroxy-2-oxopentyl)-amino-4-oxopyrimidine ⇌ 2,5-diaminopyrimidine nucleoside triphosphate  (cytosol)
   Genes: GCH1
   Evidence: PMID 10727395

26. MAR04836, EC 3.5.4.16
   2,5-diamino-6-(5-triphosphoryl-3,4-trihydroxy-2-oxopentyl)-amino-4-oxopyrimidine ⇌ 2,5-diaminopyrimidine nucleoside triphosphate  (nucleus)
   Genes: GCH1
   Evidence: PMID 10727395

27. MAR08538, EC 4.2.1.96
   4alpha-hydroxytetrahydrobiopterin → dihydrobiopterin + H2O  (cytosol)
   Genes: PCBD2 or PCBD1 Closed in the default model.

Genes: GCH1, PTS, SPR, QDPR, PCBD2, PCBD1, ALPL, ALPP, ALPG, ALPI, TPH1, TPH2

Subsystem: Biopterin metabolism